Lysine degradation in Macaca mulatta
Subsystem of Path2Models BMID000000140466, a genome-scale metabolic model of Macaca mulatta. It holds 24 reactions and 54 genes.
The model assigns no subsystems; reactions are grouped by the KEGG pathway of their KEGG reaction, so a group may be only a fragment of its pathway. Arrows are two-way because the pipeline did not curate directions.

reaction | equation | compartment | EC | gene rule | PMID
(S)-3-Hydroxybutanoyl-CoA hydro-lyase | H2O + crotonoyl-CoA(4-) ⇌ (S)-3-hydroxybutanoyl-CoA(4-) | intracellular | 4.2.1.-, 4.2.1.116, 4.2.1.17, 4.2.1.55 | HADHA or EHHADH or ECHS1 | -
(S)-3-Hydroxybutanoyl-CoA:NAD+ oxidoreductase | H(+) + NADH(2-) + acetoacetyl-CoA(4-) ⇌ (S)-3-hydroxybutanoyl-CoA(4-) + NAD(+) | intracellular | 1.1.1.157, 1.1.1.211, 1.1.1.35 | HADH or EHHADH | -
4-Trimethylammoniobutanal:NAD+ 1-oxidoreductase | H2O + NAD(+) + 4-trimethylammoniobutanal ⇌ 2 H(+) + NADH(2-) + 4-(trimethylammonio)butanoate | intracellular | 1.2.1.3, 1.2.1.47 | ALDH9A1 or ALDH7A1 or ALDH3A2 or ALDH2 or LOC716090 or ALDH1B1 | -
4-Trimethylammoniobutanoate,2-oxoglutarate:oxygen oxidoreductase (3-hydroxylating) | CO(2) + succinate(2-) + carnitine ⇌ 2-oxoglutarate + dioxygen + 4-(trimethylammonio)butanoate | intracellular | 1.14.11.1 | BBOX1 | -
L-2-aminoadipate:2-oxoglutarate aminotransferase | 2-oxoglutarate + L-2-aminoadipate ⇌ 2-oxoadipate(2-) + L-glutamate | intracellular | 2.6.1.39 | AADAT | -
2-Oxoadipate:lipoamde 2-oxidoreductase(decarboxylating and acceptor-succinylating) | 2 H(+) + 2-oxoadipate(2-) + Enzyme N6-(lipoyl)lysine ⇌ CO(2) + [Dihydrolipoyllysine-residue succinyltransferase] S-glutaryldihydrolipoyllysine | intracellular | 1.2.4.2 | OGDH or OGDHL | -
Glutaryl-CoA:dihydrolipoamide S-succinyltransferase | dihydrolipoylprotein + glutaryl-CoA(5-) ⇌ CoA + [Dihydrolipoyllysine-residue succinyltransferase] S-glutaryldihydrolipoyllysine | intracellular | 2.3.1.61 | DLST | -
N6,N6,N6-Trimethyl-L-lysine,2-oxoglutarate:oxygen oxidoreductase (3-hydroxylating) | CO(2) + succinate(2-) + 3-hydroxy-N(6),N(6),N(6)-trimethyl-L-lysine zwitterion ⇌ N(6),N(6),N(6)-trimethyl-L-lysine + 2-oxoglutarate + dioxygen | intracellular | 1.14.11.8 | TMLHE | -
N6-(L-1,3-Dicarboxypropyl)-L-lysine:NADP+ oxidoreductase (L-lysine-forming) | H2O + L-saccharopine + NADP(+) ⇌ H(+) + 2-oxoglutarate + NADPH + L-lysinium(1+) | intracellular | 1.5.1.7, 1.5.1.8 | AASS | -
Protein lysine,2-oxoglutarate:oxygen oxidoreductase (5-hydroxylating) | CO(2) + H2O + succinate(2-) + a [procollagen]-5-hydroxy-L-lysine ⇌ 2-oxoglutarate + dioxygen + Protein lysine | intracellular | 1.14.11.4 | PLOD3 or PLOD2 or PLOD1 | -
N6-(L-1,3-Dicarboxypropyl)-L-lysine:NAD+ oxidoreductase (L-lysine-forming) | H2O + L-saccharopine + NAD(+) ⇌ H(+) + NADH(2-) + 2-oxoglutarate + L-lysinium(1+) | intracellular | 1.5.1.7 | AASS | -
N6-(L-1,3-Dicarboxypropyl)-L-lysine:NAD+ oxidoreductase | H2O + L-saccharopine + NAD(+) ⇌ H(+) + NADH(2-) + allysine zwitterion + L-glutamate | intracellular | 1.5.1.9 | AASS | -
L-2-Aminoadipate-6-semialdehyde:NAD+ 6-oxidoreductase | H2O + allysine zwitterion + NAD(+) ⇌ 2 H(+) + NADH(2-) + L-2-aminoadipate | intracellular | 1.2.1.-, 1.2.1.31 | ALDH7A1 or LOC716090 | -
L-2-Aminoadipate-6-semialdehyde:NADP+ 6-oxidoreductase | H2O + allysine zwitterion + NADP(+) ⇌ 2 H(+) + L-2-aminoadipate + NADPH | intracellular | 1.2.1.31 | ALDH7A1 or LOC716090 | -
Butanoyl-CoA:(acceptor) 2,3-oxidoreductase | H(+) + NADH(2-) + crotonoyl-CoA(4-) ⇌ butanoyl-CoA + NAD(+) | intracellular | 1.3.1.44, 1.3.8.1, 1.3.99.2 | ACADS or ACADM or ACOX1 or ACADSB or ACOX3 | -
N6-(L-1,3-Dicarboxypropyl)-L-lysine:NADP+ oxidoreductase | H2O + L-saccharopine + NADP(+) ⇌ H(+) + allysine zwitterion + NADPH + L-glutamate | intracellular | 1.5.1.10, 1.5.1.9 | AASS | -
L-Pipecolate:oxygen 1,6-oxidoreductase | H(+) + hydrogen peroxide + L-1-piperideine-6-carboxylate ⇌ dioxygen + L-pipecolate | intracellular | 1.5.3.7 | PIPOX | -
L-Pipecolate:(acceptor) 1,6-oxidoreductase | H(+) + FADH2 + L-1-piperideine-6-carboxylate ⇌ L-pipecolate + FAD | intracellular | 1.5.99.3 | PIPOX | -
R03875 | H(+) + S-adenosyl-L-homocysteine + Protein N6-methyl-L-lysine ⇌ S-adenosyl-L-methionine + Protein lysine | intracellular | 2.1.1.43, 2.1.1.59, 2.1.1.60 | KMT2E or SUV39H2 or KMT5C or NSD3 or SETD7 or SETD1B or SETMAR or KMT2A or NSD1 or SETDB2 or KMT5A or DOT1L or KMT5B or KMT2D or SUV39H1 or SETD2 or SETD1A or 712618 or EHMT2 or SETDB1 or KMT2C or KMT2B or EHMT1 | -
S-adenosyl-L-methionine:cytochrome-c-L-lysine N6-methyltransferase | S-adenosyl-L-homocysteine + protein N6,N6-dimethyl-L-lysine ⇌ S-adenosyl-L-methionine + Protein N6-methyl-L-lysine | intracellular | 2.1.1.43, 2.1.1.59, 2.1.1.60 | KMT2E or SUV39H2 or KMT5C or NSD3 or SETD7 or SETD1B or SETMAR or KMT2A or NSD1 or SETDB2 or KMT5A or DOT1L or KMT5B or KMT2D or SUV39H1 or SETD2 or SETD1A or 712618 or EHMT2 or SETDB1 or KMT2C or KMT2B or EHMT1 | -
S-adenosyl-L-methionine:cytochrome-c-L-lysine N6-methyltransferase | S-adenosyl-L-homocysteine + Protein N6,N6,N6-trimethyl-L-lysine ⇌ S-adenosyl-L-methionine + protein N6,N6-dimethyl-L-lysine | intracellular | 2.1.1.43, 2.1.1.59, 2.1.1.60 | KMT2E or SUV39H2 or KMT5C or NSD3 or SETD7 or SETD1B or SETMAR or KMT2A or NSD1 or SETDB2 or KMT5A or DOT1L or KMT5B or KMT2D or SUV39H1 or SETD2 or SETD1A or 712618 or EHMT2 or SETDB1 or KMT2C or KMT2B or EHMT1 | -
Glutaryl-CoA:(acceptor) 2,3-oxidoreductase (decarboxylating) | CO(2) + crotonoyl-CoA(4-) + a reduced electron-transfer flavoprotein ⇌ Electron-transferring flavoprotein + glutaryl-CoA(5-) | intracellular | 1.3.8.6, 1.3.99.7 | GCDH | -
Acetyl-CoA:acetyl-CoA C-acetyltransferase | CoA + acetoacetyl-CoA(4-) ⇌ 2 acetyl-CoA(4-) | intracellular | 2.3.1.16, 2.3.1.9 | ACAT1 or LOC708750 | -
UDPgalactose:procollagen-5-hydroxy-L-lysine D-galactosyltransferase | H(+) + UDP + procollagen 5-(D-galactosyloxy)-L-lysine ⇌ UDP-alpha-D-galactose + a [procollagen]-5-hydroxy-L-lysine | intracellular | 2.4.1.50 | PLOD3 or COLGALT2 or COLGALT1 | -

Genes: HADH, EHHADH, HADHA, ECHS1, ACAT1, LOC708750, AADAT, AASS, BBOX1, ALDH9A1, ALDH7A1, ALDH3A2, ALDH2, LOC716090, ALDH1B1, TMLHE, KMT2E, SUV39H2, KMT5C, NSD3, SETD7, SETD1B, SETMAR, KMT2A, NSD1, SETDB2, KMT5A, DOT1L, KMT5B, KMT2D, SUV39H1, SETD2, SETD1A, 712618, EHMT2, SETDB1, KMT2C, KMT2B, EHMT1, PLOD3, COLGALT2, COLGALT1, PLOD2, PLOD1, OGDH, OGDHL, GCDH, PIPOX, DLST, ACADS, ACADM, ACOX1, ACADSB, ACOX3